One subsystem of 243276.9 (emmamglass/PATHGENN), a genome-scale metabolic model of Treponema pallidum subsp. pallidum str. Nichols: 52 reactions and 26 genes.
The model file names no subsystems; reactions are grouped by the subsystem or pathway that their identifiers have in BiGG, VMH, KEGG or MetaCyc, so a group may be only a fragment of its pathway.
Gene identifiers with a prefix, such as tpa:TP_0342, appear to be sequence matches in KEGG and can belong to other species.

1. Cytidylate Kinase, EC 2.7.4.14, 2.7.4.25
   CMP + ATP + H+ <-> ADP + CDP  (cytosol)
   Genes: tpa:TP_0342

2. 2'-Deoxycytidine diphosphate:oxidized-thioredoxin 2'-oxidoreductase, EC 1.17.4.1
   CDP + trdrd <-> H2O + dCDP + trdox  (cytosol)
   Genes: tpa:TP_0053 or tpa:TP_1008

3. Cytidylate Kinase, EC 2.7.4.14, 2.7.4.25
   dCMP + ATP + H+ <-> dCDP + ADP  (cytosol)
   Genes: tpa:TP_0342

4. dCTP:cytidine 5'-phosphotransferase, EC 2.7.1.48
   dCTP + Cytidine <-> CMP + H+ + dCDP  (cytosol)
   Genes: tpw:TPANIC_0667

5. dCTP:uridine 5'-phosphotransferase, EC 2.7.1.48
   Uridine + dCTP <-> H+ + UMP + dCDP  (cytosol)
   Genes: tpw:TPANIC_0667

6. Ump Kinase, EC 2.7.4.14, 2.7.4.22, 2.7.4.4
   UMP + ATP + H+ <-> ADP + UDP  (cytosol)
   Genes: tpa:TP_0342 or tpa:TP_0099

7. Rxnqt-4150, EC 3.1.3.5
   H2O + UMP -> Phosphate + Uridine  (cytosol)
   Genes: pvo:PVOR_03923 or tpa:TP_0104 or sfh:SFHH103_02859 or tpw:TPANIC_0419

8. Uridine:Phosphate Alpha-D-Ribosyltransferase, EC 2.4.2.2, 2.4.2.3
   Uridine + Phosphate <-> Uracil + Ribose 1-phosphate  (cytosol)
   Genes: tpa:TP_1027

9. deoxyuridine:orthophosphate 2-deoxy-D-ribosyltransferase, EC 2.4.2.1, 2.4.2.23, 2.4.2.3
   Deoxyuridine + Phosphate <-> Uracil + deoxyribose-1-phosphate  (cytosol)
   Genes: tpa:TP_1027 or tpa:TP_0734

10. UMP diphosphorylase, EC 2.4.2.9
   Uracil + PRPP -> PPi + H+ + UMP  (cytosol)
   Genes: tpa:TP_0448

11. ITP:uridine 5'-phosphotransferase, EC 2.7.1.48
   ITP + Uridine <-> H+ + IDP + UMP  (cytosol)
   Genes: tpw:TPANIC_0667

12. ITP:cytidine 5'-phosphotransferase, EC 2.7.1.48
   ITP + Cytidine <-> CMP + H+ + IDP  (cytosol)
   Genes: tpw:TPANIC_0667

13. dUTP:uridine 5'-phosphotransferase, EC 2.7.1.48
   Uridine + dUTP <-> dUDP + H+ + UMP  (cytosol)
   Genes: tpw:TPANIC_0667

14. dGTP:uridine 5'-phosphotransferase, EC 2.7.1.48
   dGTP + Uridine <-> H+ + UMP + dGDP  (cytosol)
   Genes: tpw:TPANIC_0667

15. GTP:uridine 5'-phosphotransferase, EC 2.7.1.48
   GTP + Uridine <-> GDP + H+ + UMP  (cytosol)
   Genes: tpw:TPANIC_0667

16. UTP:uridine 5'-phosphotransferase, EC 2.7.1.48
   UTP + Uridine <-> UDP + H+ + UMP  (cytosol)
   Genes: tpw:TPANIC_0667

17. dTTP:uridine 5'-phosphotransferase, EC 2.7.1.48
   Uridine + TTP <-> H+ + UMP + dTDP  (cytosol)
   Genes: tpw:TPANIC_0667

18. ATP:uridine 5'-phosphotransferase, EC 2.7.1.48
   ATP + Uridine <-> ADP + H+ + UMP  (cytosol)
   Genes: tpw:TPANIC_0667

19. dATP:uridine 5'-phosphotransferase, EC 2.7.1.48
   dATP + Uridine <-> H+ + UMP + dADP  (cytosol)
   Genes: tpw:TPANIC_0667

20. dATP:cytidine 5'-phosphotransferase, EC 2.7.1.48
   dATP + Cytidine <-> dADP + CMP + H+  (cytosol)
   Genes: tpw:TPANIC_0667

21. dTTP:cytidine 5'-phosphotransferase, EC 2.7.1.48
   TTP + Cytidine <-> dTDP + CMP + H+  (cytosol)
   Genes: tpw:TPANIC_0667

22. Dtdp Phosphotransferase, EC 2.7.4.6
   ATP + dTDP <-> ADP + TTP  (cytosol)
   Genes: tpa:TP_1010

23. Thymidylate Kinase, EC 2.7.4.12, 2.7.4.13, 2.7.4.9
   ATP + H+ + dTMP <-> ADP + dTDP  (cytosol)
   Genes: tpa:TP_0354

24. dGTP:cytidine 5'-phosphotransferase, EC 2.7.1.48
   dGTP + Cytidine <-> CMP + H+ + dGDP  (cytosol)
   Genes: tpw:TPANIC_0667

25. dUTP:cytidine 5'-phosphotransferase, EC 2.7.1.48
   dUTP + Cytidine <-> CMP + H+ + dUDP  (cytosol)
   Genes: tpw:TPANIC_0667

26. 2'-Deoxyuridine 5'-diphosphate:oxidized-thioredoxin, EC 1.17.4.1
   trdrd + UDP <-> trdox + H2O + dUDP  (cytosol)
   Genes: tpa:TP_0053 or tpa:TP_1008

27. Dudp Phosphotransferase, EC 2.7.4.6
   ATP + dUDP <-> ADP + dUTP  (cytosol)
   Genes: tpa:TP_1010

28. Dutp Pyrophosphatase, EC 3.6.1.19, 3.6.1.23
   dUTP + H2O -> dUMP + PPi + 2 H+  (cytosol)
   Genes: tpa:TP_0885 or tpa:TP_0778 or tpa:TP_0438

29. Dcmp Aminohydrolase, EC 3.5.4.12
   H2O + H+ + dCMP <-> NH3 + dUMP  (cytosol)
   Genes: tpa:TP_0274

30. 5'-Nucleotidase (Dump), EC 3.1.3.5
   H2O + dUMP -> Phosphate + Deoxyuridine  (cytosol)
   Genes: pvo:PVOR_03923 or tpa:TP_0104 or sfh:SFHH103_02859 or tpw:TPANIC_0419

31. Deoxycytidine aminohydrolase, EC 3.5.4.14, 3.5.4.5
   H2O + H+ + Deoxycytidine <-> NH3 + Deoxyuridine  (cytosol)
   Genes: dau:Daud_2046

32. 5,10-Methylenetetrahydrofolate,Nadph:Dump C-Methyltransferase, EC 2.1.1.148
   5-10-Methylenetetrahydrofolate + FADH2 + dUMP <-> FAD + Tetrahydrofolate + dTMP  (cytosol)
   Genes: tpa:TP_1007

33. 5'-nucleotidase (dTMP), EC 3.1.3.35, 3.1.3.5
   dTMP + H2O -> Thymidine + Phosphate  (cytosol)
   Genes: pvo:PVOR_03923 or tpa:TP_0104 or sfh:SFHH103_02859 or tpw:TPANIC_0419

34. ATP:dUMP phosphotransferase, EC 2.7.4.4, 2.7.4.9
   ATP + H+ + dUMP <-> ADP + dUDP  (cytosol)
   Genes: tpa:TP_0354

35. Thioredoxin Reductase (Nadph), EC 1.6.4.5, 1.8.1.9
   NADPH + H+ + trdox <-> NADP + trdrd  (cytosol)
   Genes: tpa:TP_0814 or msal:DSM43276_02439

36. Cytidine Deaminase, EC 3.5.4.5
   H2O + H+ + Cytidine <-> NH3 + Uridine  (cytosol)
   Genes: dau:Daud_2046

37. Dcdp Phosphotransferase, EC 2.7.4.6
   ATP + dCDP <-> ADP + dCTP  (cytosol)
   Genes: tpa:TP_1010

38. ATP:CDP phosphotransferase, EC 2.7.4.6
   ATP + CDP <-> ADP + CTP  (cytosol)
   Genes: tpa:TP_1010

39. CARBPSYN-RXN, EC 6.3.5.5
   H2CO3 + H2O + 2 ATP + L-Glutamine -> Carbamoylphosphate + 2 ADP + Phosphate + L-Glutamate + 2 H+  (cytosol)
   Genes: ctc:CTC_01706 or haxi:HAALTHF_04080n

40. 5'-Nucleotidase (Dcmp), EC 3.1.3.-, 3.1.3.5
   H2O + dCMP -> Deoxycytidine + Phosphate  (cytosol)
   Genes: pvo:PVOR_03923 or tpa:TP_0104 or sfh:SFHH103_02859 or tpw:TPANIC_0419

41. 2',3'-Cyclic UMP 3'-nucleotidohydrolase, EC 3.1.4.16
   2',3'-Cyclic UMP + H2O <-> 3'-UMP + H+  (cytosol)
   Genes: pvo:PVOR_03923 or pxl:BS614_05930

42. 3'-nucleotidase (3'-UMP), EC 3.1.3.6
   H2O + 3'-UMP -> Phosphate + Uridine  (cytosol)
   Genes: pvo:PVOR_03923 or pxl:BS614_05930

43. Cytidine-5'-Monophosphate Phosphohydrolase, EC 3.1.3.5, 3.1.3.91
   H2O + CMP -> Cytidine + Phosphate  (cytosol)
   Genes: pvo:PVOR_03923 or tpa:TP_0104 or sfh:SFHH103_02859 or tpw:TPANIC_0419

44. UTP:cytidine 5'-phosphotransferase, EC 2.7.1.48
   UTP + Cytidine <-> UDP + CMP + H+  (cytosol)
   Genes: tpw:TPANIC_0667

45. ATP:cytidine 5'-phosphotransferase, EC 2.7.1.-, 2.7.1.213, 2.7.1.48
   ATP + Cytidine <-> ADP + CMP + H+  (cytosol)
   Genes: tpw:TPANIC_0667

46. GTP:cytidine 5'-phosphotransferase, EC 2.7.1.-, 2.7.1.48
   GTP + Cytidine <-> GDP + CMP + H+  (cytosol)
   Genes: tpw:TPANIC_0667

47. 2',3'-Cyclic CMP 3'-nucleotidohydrolase, EC 3.1.4.16
   2',3'-Cyclic CMP + H2O <-> 3'-CMP + H+  (cytosol)
   Genes: pvo:PVOR_03923 or pxl:BS614_05930

48. 3'-nucleotidase (3'-cMP), EC 3.1.3.6
   H2O + 3'-CMP -> Phosphate + Cytidine  (cytosol)
   Genes: pvo:PVOR_03923 or pxl:BS614_05930

49. ATP:UDP phosphotransferase, EC 2.7.4.6
   ATP + UDP <-> ADP + UTP  (cytosol)
   Genes: tpa:TP_1010

50. CTP synthase, EC 6.3.4.2
   H2O + ATP + L-Glutamine + UTP -> ADP + Phosphate + L-Glutamate + CTP + 2 H+  (cytosol)
   Genes: tph:TPChic_0305

51. Utp:Ammonia Ligase (Adp-Forming), EC 6.3.4.2
   ATP + NH3 + UTP -> ADP + Phosphate + CTP + 2 H+  (cytosol)
   Genes: tph:TPChic_0305

52. Atp:2'-Deoxy-5-Hydroxymethylcytidine-5'-Diphosphate Phosphotransferase, EC 2.7.4.6
   2'-Deoxy-5-hydroxymethylcytidine-5'-diphosphate + ATP <-> 2'-Deoxy-5-hydroxymethylcytidine-5'-triphosphate + ADP  (cytosol)
   Genes: tpa:TP_1010

Subsystem: Pyrimidine metabolism